Bacterial secretion system - Salmonella enterica subsp. enterica serovar Paratyphi B
KEGG pathway spq03070
Organism: Salmonella enterica subsp. enterica serovar Paratyphi B (Prokaryotes > Bacteria > Enterobacteria > Salmonella)
The steps and any description are KEGG's general ones. This genome's genes are matched to them by orthology.
Class: Environmental Information Processing > Membrane transport

[Genes]
- SPAB_03977: hypothetical protein [K12340]
- SPAB_01919: hypothetical protein [K03221]
- SPAB_03574: hypothetical protein [K03221]
- SPAB_01932: hypothetical protein [K03219]
- SPAB_01916: hypothetical protein [K03222]
- SPAB_01906: hypothetical protein [K03226]
- SPAB_01905: hypothetical protein [K03227]
- SPAB_01904: hypothetical protein [K03228]
- SPAB_01903: hypothetical protein [K03229]
- SPAB_01911: hypothetical protein [K03230]
- SPAB_03599: hypothetical protein [K03230]
- SPAB_01910: hypothetical protein [K03224; EC 7.4.2.8]
- SPAB_01907: hypothetical protein [K03225]
- SPAB_03594: hypothetical protein [K03225]
- SPAB_03179: hypothetical protein [K03072]
- SPAB_03178: hypothetical protein [K03074]
- SPAB_05134: hypothetical protein [K03073]
- SPAB_04107: hypothetical protein [K03075]
- SPAB_04261: hypothetical protein [K03076]
- SPAB_03180: hypothetical protein [K03210]
- SPAB_04783: hypothetical protein [K03217]
- SPAB_00170: hypothetical protein [K03070; EC 7.4.2.8]
- SPAB_00169: hypothetical protein [K13301]
- SPAB_04436: hypothetical protein [K03110]
- SPAB_04598: hypothetical protein [K03071]
- SPAB_03391: hypothetical protein [K03106; EC 3.6.5.4]
- SPAB_04929: hypothetical protein [K03116]
- SPAB_04930: hypothetical protein [K03117]
- SPAB_04931: hypothetical protein [K03118]
- SPAB_02923: hypothetical protein [K03425]
- SPAB_03905: hypothetical protein [K11903]
